Lipopolysaccharide biosynthesis in Escherichia coli EC1738
Subsystem of AGORA2 Escherichia coli EC1738, a genome-scale metabolic model of Escherichia coli EC1738, version 2.01. It holds 30 reactions and 34 genes.

1. 3-deoxy-D-manno-octulosonic-acid 8-phosphate synthease, reversible, EC 2.5.1.55
   D-Arabinose 5-phosphate + H2O + Phosphoenolpyruvate <=> 3-Deoxy-D-manno-octulosonate 8-phosphate + phosphate  (cytosol)
   Genes: ECEC1738_RS16835

2. 3-deoxy-manno-octulosonate-8-phosphatase, EC 3.1.3.45
   H2O + 3-Deoxy-D-manno-octulosonate 8-phosphate => 3-Deoxy-D-manno-2-octulosonate + phosphate  (cytosol)
   Genes: ECEC1738_RS05735

3. 3-deoxy-manno-octulosonate cytidylyltransferase, EC 2.7.7.38
   CTP + 3-Deoxy-D-manno-2-octulosonate => CMP-3-deoxy-D-manno-octulosonate + Diphosphate  (cytosol)
   Genes: (ECEC1738_RS19610 or WP_000011613.1) or (WP_000890958.1 or WP_000922446.1 or ECEC1738_RS15545 or ECEC1738_RS23200)

4. 3-deoxy-D-manno-octulosonic acid transferase, EC 2.4.99.13
   CMP-3-deoxy-D-manno-octulosonate + KDO-lipid IV(A) <=> CMP + H+ + KDO(2)-lipid IV(A)  (cytosol)

5. Endotoxin Synthesis (lauroyl transferase), EC 2.3.1.-
   Dodecanoyl-ACP (n-C12:0ACP) + KDO(2)-lipid IV(A) => acyl carrier protein + KDO(2)-lipid IV(A) with laurate  (cytosol)
   Genes: WP_001356617.1 or ECEC1738_RS17925 or ECEC1738_RS09875 or ECEC1738_RS13145

6. Endotoxin Synthesis (myristoyl transferase), EC 2.3.1.-
   KDO(2)-lipid IV(A) with laurate + Myristoyl-ACP (n-C14:0ACP) => acyl carrier protein + KDO(2)-lipid (A)  (cytosol)
   Genes: WP_000448391.1

7. heptosyltransferase I (LPS core synthesis), EC 2.4.1.-
   ADP-L-glycero-D-manno-heptose + KDO(2)-lipid (A) => ADP + H+ + heptosyl-kdo2-lipidA  (cytosol)
   Genes: ECEC1738_RS06955

8. heptosyltransferase II (LPS core synthesis), EC 2.4.1.-
   ADP-L-glycero-D-manno-heptose + heptosyl-kdo2-lipidA => ADP + H+ + heptosyl-heptosyl-kdo2-lipidA  (cytosol)
   Genes: ECEC1738_RS06960

9. LPS heptose kinase I (LPS core synthesis), EC 2.7.1.166
   ATP + heptosyl-heptosyl-kdo2-lipidA => ADP + H+ + phospho-heptosyl-heptosyl-kdo2-lipidA  (cytosol)
   Genes: ECEC1738_RS06925

10. heptosyltransferase III (LPS core synthesis), EC 2.4.1.-
   ADP-L-glycero-D-manno-heptose + phospho-heptosyl-heptosyl-kdo2-lipidA => ADP + H+ + heptosyl-phospho-heptosyl-heptosyl-kdo2-lipidA  (cytosol)
   Genes: ECEC1738_RS06915

11. LPS heptose kinase II (LPS core synthesis), EC 2.7.1.167
   ATP + heptosyl-phospho-heptosyl-heptosyl-kdo2-lipidA => ADP + H+ + phospho-heptosyl-phospho-heptosyl-heptosyl-kdo2-lipidA  (cytosol)
   Genes: ECEC1738_RS06935

12. 3-deoxy-D-manno-octulosonic acid transferase III (LPS core biosynthesis), EC 2.4.99.12
   CMP-3-deoxy-D-manno-octulosonate + phospho-heptosyl-phospho-heptosyl-heptosyl-kdo2-lipidA => CMP + H+ + kdo-phospho-heptosyl-phospho-heptosyl-heptosyl-kdo2-lipidA  (cytosol)

13. rhamnosyltransferase I (LPS core biosynthesis), EC 2.4.1.-
   dTDP-L-rhamnose + kdo-phospho-heptosyl-phospho-heptosyl-heptosyl-kdo2-lipidA => dTDP + H+ + inner core oligosaccharide lipid A (E coli)  (cytosol)

14. glucosyltransferase I (LPS core synthesis), EC 2.4.1.-
   inner core oligosaccharide lipid A (E coli) + UDPglucose => glucosyl-inner core oligosaccharide lipid A + H+ + UDP  (cytosol)
   Genes: ECEC1738_RS06920

15. galactosyltransferase I (LPS core synthesis), EC 2.4.1.-
   glucosyl-inner core oligosaccharide lipid A + UDPglucose => galactosyl-glucosyl-inner core oligosaccharide lipid A + H+ + UDP  (cytosol)

16. glucosyltransferase II (LPS core synthesis), EC 2.4.1.-
   galactosyl-glucosyl-inner core oligosaccharide lipid A + UDPglucose => glucosyl-galactosyl-glucosyl-inner core oligosaccharide lipid A + H+ + UDP  (cytosol)
   Genes: ECEC1738_RS06930

17. glucosyltransferase III (LPS core synthesis), EC 2.4.1.-
   glucosyl-galactosyl-glucosyl-inner core oligosaccharide lipid A + UDPglucose => glucosyl-glucosyl-galactosyl-glucosyl-inner core oligosaccharide lipid A + H+ + UDP  (cytosol)

18. heptosyltransferase IV (LPS core synthesis), EC 2.4.1.56
   ADP-L-glycero-D-manno-heptose + glucosyl-glucosyl-galactosyl-glucosyl-inner core oligosaccharide lipid A => ADP + core oligosaccharide lipid A + H+  (cytosol)
   Genes: ECEC1738_RS06945

19. 3-deoxy-D-manno-octulosonic acid transferase, EC 2.4.99.12
   CMP-3-deoxy-D-manno-octulosonate + 2,3,23-Tetrakis(beta-hydroxymyristoyl)-D-glucosaminyl-1,6-beta-D-glucosamine 1,4-bisphosphate => CMP + H+ + KDO-lipid IV(A)  (cytosol)

20. sedoheptulose 7-phosphate isomerase (reversible), EC 5.3.1.-
   Sedoheptulose 7-phosphate <=> D-Glycero-D-manno-heptose 7-phosphate  (cytosol)

21. D-glycero-D-manno-heptose 7-phosphate kinase, EC 2.7.1.167, 2.7.7.70
   ATP + D-Glycero-D-manno-heptose 7-phosphate => ADP + D-Glycero-D-manno-heptose 1,7-bisphosphate + H+  (cytosol)

22. D-glycero-D-manno-heptose 1,7-bisphosphate phosphatase, EC 3.1.3.82, 3.1.3.83
   D-Glycero-D-manno-heptose 1,7-bisphosphate + H2O => D-Glycero-D-manno-heptose 1-phosphate + phosphate  (cytosol)
   Genes: ECEC1738_RS23070 or WP_001302045.1

23. D-glycero-D-manno-hepose 1-phosphate adenyltransferase, EC 2.7.1.167, 2.7.7.70
   ATP + D-Glycero-D-manno-heptose 1-phosphate + H+ => ADP-D-glycero-D-manno-heptose + Diphosphate  (cytosol)

24. ADP-D-glycero-D-manno-heptose epimerase, EC 5.1.3.20
   ADP-D-glycero-D-manno-heptose => ADP-L-glycero-D-manno-heptose  (cytosol)
   Genes: ECEC1738_RS06965 or (WP_001301833.1 or WP_000017537.1)

25. dTDP-4-dehydrorhamnose reductase, reversible, EC 1.1.1.133
   dTDP-4-dehydro-6-deoxy-L-mannose(2-) + H+ + NADPH <=> dTDP-L-rhamnose + NADP+  (cytosol)

26. UDP-3-O-acetylglucosamine deacetylase, EC 3.5.1.108
   H2O + UDP-3-O-(3-hydroxytetradecanoyl)-N-acetylglucosamine => Acetate + UDP-3-O-(3-hydroxytetradecanoyl)-D-glucosamine  (cytosol)
   Genes: ECEC1738_RS23570 or WP_000595482.1

27. UDP-3-O-(3-hydroxymyristoyl)glucosamine acyltransferase, EC 2.3.1.191
   (R)-3-Hydroxytetradecanoyl-[acyl-carrier protein] + UDP-3-O-(3-hydroxytetradecanoyl)-D-glucosamine => acyl carrier protein + H+ + UDP-2,3-bis(3-hydroxytetradecanoyl)glucosamine  (cytosol)
   Genes: ECEC1738_RS23180

28. Lipid A disaccaride synthase, EC 2.4.1.182
   2,3-Bis(3-hydroxytetradecanoyl)-beta-D-glucosaminyl 1-phosphate + UDP-2,3-bis(3-hydroxytetradecanoyl)glucosamine => H+ + Lipid A Disaccharide + UDP  (cytosol)
   Genes: ECEC1738_RS23165 or WP_000139661.1

29. Tetraacyldisaccharide 4kinase, EC 2.7.1.130
   ATP + Lipid A Disaccharide => ADP + H+ + 2,3,23-Tetrakis(beta-hydroxymyristoyl)-D-glucosaminyl-1,6-beta-D-glucosamine 1,4-bisphosphate  (cytosol)
   Genes: ECEC1738_RS19625 or WP_000570541.1

30. UDP-sugar hydrolase, EC 3.6.1.45
   H2O + UDP-2,3-bis(3-hydroxytetradecanoyl)glucosamine => 2 H+ + 2,3-Bis(3-hydroxytetradecanoyl)-beta-D-glucosaminyl 1-phosphate + UMP  (cytosol)
   Genes: ECEC1738_RS21075

Genes: ECEC1738_RS06965, WP_001301833.1, WP_000017537.1, WP_001356617.1, ECEC1738_RS17925, ECEC1738_RS09875, ECEC1738_RS13145, WP_000448391.1, ECEC1738_RS06920, ECEC1738_RS06930, ECEC1738_RS23070, WP_001302045.1, ECEC1738_RS06925, ECEC1738_RS06935, ECEC1738_RS06955, ECEC1738_RS06960, ECEC1738_RS06915, ECEC1738_RS06945, ECEC1738_RS19610, WP_000011613.1, WP_000890958.1, WP_000922446.1, ECEC1738_RS15545, ECEC1738_RS23200, ECEC1738_RS05735, ECEC1738_RS16835, ECEC1738_RS23165, WP_000139661.1, ECEC1738_RS19625, WP_000570541.1, ECEC1738_RS23180, ECEC1738_RS23570, WP_000595482.1, ECEC1738_RS21075